Aminobenzoate degradation in Escherichia coli B171
Subsystem of AGORA2 Escherichia coli B171, a genome-scale metabolic model of Escherichia coli B171, version 2.01. It holds 4 reactions and 5 genes.

1. 4 hydroxybenzoate carboxy lyase phenol forming (4HBZCL)
   4-hydroxybenzoate + H+ <-> CO2 + Phenol  (cytosol)
   Genes: ECB171_RS18420
   MetaNetX MNXR7063

2. 4-Nitrophenyl phosphate phosphohydrolase (4NTPPH2), EC 3.1.3.1, 3.1.3.2, 3.1.3.41
   4-nitrophenyl phosphate(2-) + H2O -> H+ + phosphate + 4-Hydroxynitrobenzene, p-Nitrophenol  (cytosol)
   Genes: ECB171_RS17495 or WP_000814412.1
   MetaNetX MNXR6332

3. ATP:anthranilate N-adenylyltransferase (AAT)
   anthranilate + ATP <-> N-Adenylylanthranilate + Diphosphate  (cytosol)
   Genes: ECB171_RS14665

4. Acylamide aminohydrolase (BZAMAH), EC 3.5.1.4
   Benzamide + H2O -> benzoate + Ammonium  (cytosol)
   Genes: ECB171_RS11005
   MetaNetX MNXR93869

Genes: ECB171_RS18420, ECB171_RS17495, WP_000814412.1, ECB171_RS14665, ECB171_RS11005